EMBL GEMs Actinomyces oris T14V: Lipopolysaccharide Biosynthesis / Recycling
Organism: Actinomyces oris T14V
4 reactions.
The model file names no subsystems; reactions are grouped by the subsystem or pathway that their identifiers have in BiGG, VMH, KEGG or MetaCyc, so a group may be only a fragment of its pathway.

1. Galactosyltransferase LPS O antigen biosynthesis
   Undecaprenyl phosphate + UDPgalactose → UMP + Undecaprenyl-diphosphate-galactose  (cytosol)

2. Rhamnosyl transferase LPS O antigen biosynthesis
   DTDP-L-rhamnose + Undecaprenyl-diphosphate-galactose → DTDP + H+ + Undecaprenyl-diphosphate-galactose-rhamnose  (cytosol)

3. Mannosyl transferase LPS O antigen biosynthesis
   GDP-D-mannose + Undecaprenyl-diphosphate-galactose-rhamnose → GDP + H+ + Undecaprenyl-diphosphate-galactose-rhamnose-mannose  (cytosol)

4. Abequosyl transferase LPS O antigen biosynthesis
   Undecaprenyl-diphosphate-galactose-rhamnose-mannose + CDP-abequose → CDP + H+ + Undecaprenyl diphosphate galactose-rhamnose-mannose-abequose  (cytosol)